Aminoacyl-tRNA biosynthesis - Plantactinospora sp. KBS50
KEGG pathway plk00970
Organism: Plantactinospora sp. KBS50 (Prokaryotes > Bacteria > Actinomycetota > Plantactinospora)
Derived from the reference map by orthology, which does not show that the pathway is active here.
Class: Genetic Information Processing > Translation

Reactions:
- L-Tyrosine => L-Tyrosyl-tRNA(Tyr). ATP + L-Tyrosine + tRNA(Tyr) <=> AMP + Diphosphate + L-Tyrosyl-tRNA(Tyr) (R02918, EC 6.1.1.1). Catalysed by tyrosyl-tRNA synthetase: CIK06_11840.
- L-Alanine => L-Alanyl-tRNA. ATP + L-Alanine + tRNA(Ala) <=> AMP + Diphosphate + L-Alanyl-tRNA (R03038, EC 6.1.1.7). Catalysed by alanyl-tRNA synthetase: CIK06_11460, CIK06_25750.
- L-Arginine => L-Arginyl-tRNA(Arg). ATP + L-Arginine + tRNA(Arg) <=> AMP + Diphosphate + L-Arginyl-tRNA(Arg) (R03646, EC 6.1.1.19). Catalysed by arginyl-tRNA synthetase: CIK06_23360.
- L-Aspartate => L-Aspartyl-tRNA(Asn). ATP + L-Aspartate + tRNA(Asn) <=> AMP + Diphosphate + L-Aspartyl-tRNA(Asn) (R03647, EC 6.1.1.23). Catalysed by nondiscriminating aspartyl-tRNA synthetase: CIK06_20975.
- L-Asparaginyl-tRNA(Asn) => L-Aspartyl-tRNA(Asn). L-Asparaginyl-tRNA(Asn) + L-Glutamate + Orthophosphate + ADP <=> L-Aspartyl-tRNA(Asn) + L-Glutamine + ATP + H2O (R04212, EC 6.3.5.6). Catalysed by aspartyl-tRNA(Asn)/glutamyl-tRNA(Gln) amidotransferase subunit B: CIK06_06660; aspartyl-tRNA(Asn)/glutamyl-tRNA(Gln) amidotransferase subunit C: CIK06_06650.
- L-Cysteine => L-Cysteinyl-tRNA(Cys). ATP + L-Cysteine + tRNA(Cys) <=> AMP + Diphosphate + L-Cysteinyl-tRNA(Cys) (R03650, EC 6.1.1.16). Catalysed by cysteinyl-tRNA synthetase: CIK06_26735.
- Glutaminyl-tRNA => L-Glutamyl-tRNA(Gln). Glutaminyl-tRNA + L-Glutamate + Orthophosphate + ADP <=> L-Glutamyl-tRNA(Gln) + L-Glutamine + ATP + H2O (R03905, EC 6.3.5.7). Catalysed by aspartyl-tRNA(Asn)/glutamyl-tRNA(Gln) amidotransferase subunit B: CIK06_06660; aspartyl-tRNA(Asn)/glutamyl-tRNA(Gln) amidotransferase subunit C: CIK06_06650.
- Glycine => Glycyl-tRNA(Gly). ATP + Glycine + tRNA(Gly) <=> AMP + Diphosphate + Glycyl-tRNA(Gly) (R03654, EC 6.1.1.14). Catalysed by glycyl-tRNA synthetase: CIK06_21860.
- L-Histidine => L-Histidyl-tRNA(His). ATP + L-Histidine + tRNA(His) <=> AMP + Diphosphate + L-Histidyl-tRNA(His) (R03655, EC 6.1.1.21). Catalysed by histidyl-tRNA synthetase: CIK06_11395.
- L-Isoleucine => L-Isoleucyl-tRNA(Ile). ATP + L-Isoleucine + tRNA(Ile) <=> AMP + Diphosphate + L-Isoleucyl-tRNA(Ile) (R03656, EC 6.1.1.5). Catalysed by isoleucyl-tRNA synthetase: CIK06_03270, CIK06_22190.
- L-Leucine => L-Leucyl-tRNA. ATP + L-Leucine + tRNA(Leu) <=> AMP + Diphosphate + L-Leucyl-tRNA (R03657, EC 6.1.1.4). Catalysed by leucyl-tRNA synthetase: CIK06_20425.
- L-Lysine => L-Lysyl-tRNA. ATP + L-Lysine + tRNA(Lys) <=> AMP + Diphosphate + L-Lysyl-tRNA (R03658, EC 6.1.1.6). Catalysed by lysyl-tRNA synthetase, class II: lysS (CIK06_26910).
- L-Methionine => L-Methionyl-tRNA. ATP + L-Methionine + tRNA(Met) <=> AMP + Diphosphate + L-Methionyl-tRNA (R03659, EC 6.1.1.10). Catalysed by methionyl-tRNA synthetase: CIK06_03610, CIK06_15620, CIK06_17650.
- L-Methionyl-tRNA + 10-Formyltetrahydrofolate <=> Tetrahydrofolate + N-Formylmethionyl-tRNA (R03940, EC 2.1.2.9). Catalysed by methionyl-tRNA formyltransferase: CIK06_11590.
- L-Phenylalanine => L-Phenylalanyl-tRNA(Phe). ATP + L-Phenylalanine + tRNA(Phe) <=> AMP + Diphosphate + L-Phenylalanyl-tRNA(Phe) (R03660, EC 6.1.1.20). Catalysed by phenylalanyl-tRNA synthetase alpha chain: CIK06_11680; phenylalanyl-tRNA synthetase beta chain: CIK06_11685.
- L-Proline => L-Prolyl-tRNA(Pro). ATP + L-Proline + tRNA(Pro) <=> AMP + Diphosphate + L-Prolyl-tRNA(Pro) (R03661, EC 6.1.1.15). Catalysed by prolyl-tRNA synthetase: CIK06_00305, CIK06_07140, CIK06_28260.
- L-Serine => L-Seryl-tRNA(Ser). ATP + L-Serine + tRNA(Ser) <=> AMP + Diphosphate + L-Seryl-tRNA(Ser) (R03662, EC 6.1.1.11). Catalysed by seryl-tRNA synthetase: CIK06_12230, CIK06_28620.
- L-Threonine => L-Threonyl-tRNA(Thr). ATP + L-Threonine + tRNA(Thr) <=> AMP + Diphosphate + L-Threonyl-tRNA(Thr) (R03663, EC 6.1.1.3). Catalysed by threonyl-tRNA synthetase: CIK06_11220.
- L-Tryptophan => L-Tryptophanyl-tRNA(Trp). ATP + L-Tryptophan + tRNA(Trp) <=> AMP + Diphosphate + L-Tryptophanyl-tRNA(Trp) (R03664, EC 6.1.1.2). Catalysed by tryptophanyl-tRNA synthetase: trpS (CIK06_03720), trpS (CIK06_22125).
- L-Valine => L-Valyl-tRNA(Val). ATP + L-Valine + tRNA(Val) <=> AMP + Diphosphate + L-Valyl-tRNA(Val) (R03665, EC 6.1.1.9). Catalysed by valyl-tRNA synthetase: CIK06_13150, CIK06_22220.
- L-Aspartate => L-Aspartyl-tRNA(Asp). tRNA(Asp) + L-Aspartate + ATP <=> L-Aspartyl-tRNA(Asp) + Diphosphate + AMP (R05577, EC 6.1.1.12, 6.1.1.23). Catalysed by aspartyl-tRNA synthetase: CIK06_11415; nondiscriminating aspartyl-tRNA synthetase: CIK06_20975.
- L-Glutamate => L-Glutamyl-tRNA(Glu). tRNA(Glu) + L-Glutamate + ATP <=> L-Glutamyl-tRNA(Glu) + Diphosphate + AMP (R05578, EC 6.1.1.17). Catalysed by glutamyl-tRNA synthetase: CIK06_21310.
- L-Serine => L-Seryl-tRNA(Sec). ATP + L-Serine + tRNA(Sec) <=> AMP + Diphosphate + L-Seryl-tRNA(Sec) (R08218, EC 6.1.1.11). Catalysed by seryl-tRNA synthetase: CIK06_12230, CIK06_28620.
- L-Seryl-tRNA(Sec) => L-Selenocysteinyl-tRNA(Sec). L-Seryl-tRNA(Sec) + Selenophosphoric acid <=> L-Selenocysteinyl-tRNA(Sec) + Orthophosphate (R08219, EC 2.9.1.1). Catalysed by L-seryl-tRNA(Ser) seleniumtransferase: CIK06_14530.

Other genes on the map:
- CIK06_00055: tRNA-Ala [K14218]
- CIK06_03225: tRNA-Ala [K14218]
- CIK06_05395: tRNA-Ala [K14218]
- CIK06_22590: tRNA-Arg [K14219]
- CIK06_23395: tRNA-Arg [K14219]
- CIK06_25580: tRNA-Arg [K14219]
- CIK06_28280: tRNA-Arg [K14219]
- CIK06_21740: tRNA-Asn [K14220]
- CIK06_01100: tRNA-Asp [K14221]
- CIK06_08580: tRNA-Cys [K14222]
- CIK06_03660: tRNA-Gln [K14223]
- CIK06_06870: tRNA-Gln [K14223]
- CIK06_01105: tRNA-Glu [K14224]
- CIK06_06875: tRNA-Glu [K14224]
- CIK06_00540: tRNA-Gly [K14225]
- CIK06_08575: tRNA-Gly [K14225]
- CIK06_22280: tRNA-Gly [K14225]
- CIK06_06315: tRNA-His [K14226]
- CIK06_00050: tRNA-Ile [K14227]
- CIK06_00435: tRNA-Leu [K14228]
- CIK06_04955: tRNA-Leu [K14228]
- CIK06_06195: tRNA-Leu [K14228]
- CIK06_18875: tRNA-Leu [K14228]
- CIK06_20015: tRNA-Leu [K14228]
- CIK06_01310: tRNA-Lys [K14229]
- CIK06_06305: tRNA-Lys [K14229]
- CIK06_03965: tRNA-Met [K14230]
- CIK06_21655: tRNA-Met [K14230]
- CIK06_24320: tRNA-Met [K14230]
- CIK06_24325: tRNA-Met [K14230]
- CIK06_01095: tRNA-Phe [K14231]
- CIK06_11990: tRNA-Pro [K14232]
- CIK06_22275: tRNA-Pro [K14232]
- CIK06_27270: tRNA-Pro [K14232]
- CIK06_27420: tRNA-Ser [K14233]
- CIK06_27430: tRNA-Ser [K14233]
- CIK06_28285: tRNA-Ser [K14233]
- CIK06_28345: tRNA-Ser [K14233]
- CIK06_02335: tRNA-Thr [K14234]
- CIK06_03960: tRNA-Thr [K14234]
- CIK06_26720: tRNA-Thr [K14234]
- CIK06_03985: tRNA-Trp [K14235]
- CIK06_03945: tRNA-Tyr [K14236]
- CIK06_08585: tRNA-Val [K14237]
- CIK06_09920: tRNA-Val [K14237]
- CIK06_21245: tRNA-Val [K14237]
